AGORA2 Enterococcus faecium UAA910, a genome-scale metabolic model of Enterococcus faecium UAA910: subsystems with one or two reactions

Benzoate degradation
- 2-Hydroxymuconate ⇌ 4-Oxalocrotonate in the cytosol. 4-oxalocrotonate tautomerase (EC 5.3.2.6), encoded by SMO_RS06645.
- 2-Carboxy-2,5-dihydro-5-oxofuran-2-acetate + H+ → 5-Oxo-4,5-dihydrofuran-2-acetate + CO2 in the cytosol. 4-carboxymuconolactone decarboxylase (EC 4.1.1.44), encoded by SMO_RS09275.

Butanoate metabolism
- (S)-2-Acetolactate + H+ → (R)-Acetoin + CO2 in the cytosol. acetolactate decarboxylase (EC 4.1.1.5), encoded by SMO_RS09385.
- (R)-Acetoin + CoA + NAD+ ⇌ Acetaldehyde + Acetyl-CoA + H+ + NADH in the cytosol. acetoin dehydrogenase complex (EC 2.3.1.190), no gene assigned.

Fatty acid oxidation
- acyl carrier protein + Acetyl-CoA ⇌ Acetyl-ACP + CoA in the cytosol. Acetyl Coenzyme A Acp Transacylase (EC 2.3.1.38), encoded by SMO_RS06755 and SMO_RS06735.
- acyl carrier protein + Malonyl-CoA ⇌ CoA + Malonyl-[acyl-carrier protein] in the cytosol. Malonyl Coenzyme A-Acp Transacylase (EC 2.3.1.85), encoded by SMO_RS06745 or SMO_RS05010.

Phosphonate and phosphinate metabolism
- (2-Aminoethyl)phosphonate + Pyruvate → L-alanine + Phosphonoacetaldehyde in the cytosol. 2 aminoethylphosphonate pyruvate transaminase (EC 2.6.1.37), encoded by SMO_RS17135.

Ascorbate and aldarate metabolism
- L-ascorbate-6-phosphate + H2O → 3-keto-L-gulonate-6-phosphate + H+ in the cytosol. L-ascorbate 6-phosphate lactonase (EC 3.1.1.-), encoded by SMO_RS15115.

Biotin metabolism
- Holocarboxylase (biotin covalent bound to Lys residue of apoC) + ATP + Bicarbonate → ADP + Carboxybiotin-carboxyl-carrier protein + H+ + phosphate in the cytosol. biotin-carboxyl-carrier-protein:carbon-dioxide ligase (ADP-forming), encoded by SMO_RS06720 and SMO_RS11830 and unknown gene and SMO_RS06730.

Heme synthesis
- Coproporphyrinogen III + 2 H+ + O2 → 2 CO2 + 2 H2O + Protoporphyrinogen IX in the cytosol. Coproporphyrinogen Oxidase (O2 Required) (EC 1.3.3.3), encoded by SMO_RS08935.

Nucleotide sugar metabolism
- dTTP + D-Glucose 1-phosphate + H+ → dTDP-glucose(2-) + Diphosphate in the cytosol. Glucose-1-Phosphate Thymidylyltransferase (EC 2.7.7.24), encoded by SMO_RS07045.
- dTDP-glucose(2-) → dTDP-4-dehydro-6-deoxy-alpha-D-glucose(2-) + H2O in the cytosol. DTDPglucose 4, 6-Dehydratase (EC 4.2.1.46), encoded by SMO_RS06975 or SMO_RS07035.

Urea cycle
- L-Glutamate 5-semialdehyde → 1-Pyrroline-5-carboxylate + H2O + H+ in the cytosol. L-Glutamate 5-Semialdehyde Dehydratase (Spontaneous), no gene assigned.
- Carbamoyl phosphate + Ornithine ⇌ L-citrulline + H+ + phosphate in the cytosol. ornithine carbamoyltransferase (EC 2.1.3.3), encoded by 1157477.3.2219_21.peg.

Heparan sulfate degradation
- H2O + Lactulose → D-Fructose + D-Galactose in the cytosol. B-galactosidase (Lactulose), encoded by 1157477.3.2125_14.peg or 1157477.3.2126_13.peg.

tRNA Charging
- ATP + L-glutamate + tRNA (Glu) → AMP + L-Glutamyl-tRNA(Glu) + Diphosphate in the cytosol. Glutamyl-tRNA synthetase (EC 6.1.1.17), encoded by SMO_RS12135.

Miscellaneous
- CO2 + H2O ⇌ H+ + Bicarbonate in the cytosol. Carboxylic Acid Dissociation (EC 4.2.1.1), no gene assigned.

Histidine metabolism
- H2O + L-Histidinol phosphate → L-Histidinol + phosphate in the cytosol. histidinol-phosphatase (EC 3.1.3.15), encoded by 1157477.3.266_11.peg.

Selenoamino acid metabolism
- H2O + selenomethionine ⇌ 2-Oxobutanoate + Methaneselenol + Ammonium in the cytosol. Cystathionine Gamma-Lyase (EC 4.4.1.1), encoded by 1157477.3.2742.peg.

Biosynthesis of siderophore group nonribosomal peptides
- H2O + Isochorismate → 2,3-Dihydro-2,3-dihydroxybenzoate + Pyruvate in the cytosol. isochorismatase (EC 3.3.2.1), encoded by SMO_RS11380 or SMO_RS08040.

Others
- Malonate + H+ → Acetate + CO2 in the cytosol. Malonate decarboxylase (EC 4.1.1.89), encoded by SMO_RS05020 and unknown gene and SMO_RS05030 and SMO_RS05015 and SMO_RS05025 and unknown genes.
- H2O + Peptide-L-methionine + Oxidized thioredoxin ⇌ Peptide-L-methionine (R)-S-oxide + Reduced thioredoxin in the cytosol. Peptide-methionine thioredoxin-disulfide S-oxidoreductase, encoded by SMO_RS04215.

Oxidative phosphorylation
- H2O + Diphosphate → H+ + 2 phosphate in the cytosol. Inorganic Diphosphatase (EC 3.6.1.1), encoded by SMO_RS14620.

Lipoate metabolism
- ATP + Lipoate ⇌ lipoyl-AMP(1-) + Diphosphate in the cytosol. RE1944 (EC 2.3.1.65), encoded by SMO_RS07405.

ROS detoxification
- 2 H+ + 2 superoxide → Hydrogen peroxide + O2 in the cytosol. Superoxide Dismutase (EC 1.15.1.1), encoded by SMO_RS06880.
- Hydrogen peroxide + Reduced thioredoxin → 2 H2O + Oxidized thioredoxin in the cytosol. hydrogen peroxide reductase (thioredoxin) (EC 1.11.1.7), encoded by SMO_RS10440.

Lipopolysaccharide biosynthesis
- dTDP-4-dehydro-6-deoxy-L-mannose(2-) + H+ + NADPH ⇌ dTDP-L-rhamnose + NADP+ in the cytosol. dTDP-4-dehydrorhamnose reductase, reversible (EC 1.1.1.133), encoded by SMO_RS07030.

Sulfur metabolism
- H+ + NADPH + Oxidized thioredoxin ⇌ NADP+ + Reduced thioredoxin in the cytosol. Thioredoxin reductase (EC 1.8.1.9), encoded by SMO_RS09905 or SMO_RS05605.

Unassigned
- ATP + D-glycerate → 3-Phospho-D-glycerate + ADP + H+ in the cytosol. ATP:(R)-Glycerate 3-Phosphotransferase Ec:2.7.1.31, encoded by SMO_RS08600 or SMO_RS11905.